PlantCoreMetabolism v1.3.0 (NAMlab/PlantEd): sucrosedegradationIII, sucrosedegradationI
Organism: an organism or community that the file does not name
3 reactions.

1. FRUCTOKINASE-RXN:Fructokinase (FRUCTOKINASE_RXN_c_root), EC 2.7.1.4
   FRU + ATP => 0.85 PROTON + FRUCTOSE-6P + ADP  (cytoplasm)

2. FRUCTOKINASE-RXN:Fructokinase (FRUCTOKINASE_RXN_c_stem), EC 2.7.1.4
   FRU + ATP => 0.85 PROTON + FRUCTOSE-6P + ADP  (cytoplasm)

3. FRUCTOKINASE-RXN:Fructokinase (FRUCTOKINASE_RXN_c_leaf), EC 2.7.1.4
   FRU + ATP => 0.85 PROTON + FRUCTOSE-6P + ADP  (cytoplasm)